Butanoate metabolism in Escherichia coli 97 0246
Subsystem of AGORA2 Escherichia coli 97 0246, a genome-scale metabolic model of Escherichia coli 97 0246, version 2.01. It holds 8 reactions and 7 genes.

reaction | equation | compartment | EC | gene rule | PMID
(S)-3-Hydroxybutanoyl-coa[c] 3-epimerase | (S)-3-hydroxybutanoyl-CoA(4-) ⇌ (R)-3-hydroxybutanoyl-CoA(4-) | cytosol | 5.1.2.3 | (EC970246_RS08755 or EC970246_RS18035) or (EC970246_RS18035 or EC970246_RS08755) | -
Acetyl-CoA:acetoacetyl-CoA transferase, reversible | Acetoacetyl-CoA + Acetate ⇌ Acetoacetate + Acetyl-CoA | cytosol | 2.8.3.8 | EC970246_RS21290 and EC970246_RS21290 | -
Acetyl-CoA:butyrate-CoA transferase, reversible | Acetate + Butanoyl-CoA ⇌ Acetyl-CoA + Butyrate | cytosol | 2.8.3.8 | EC970246_RS21290 and EC970246_RS21290 | -
glutaryl-CoA dehydrogenase | FAD + glutaryl-CoA(5-) + H+ → crotonoyl-CoA(4-) + CO2 + FADH2 | cytosol | 1.3.8.6 | - | -
acyl-CoA dehydrogenase (butanoyl-CoA) | crotonoyl-CoA(4-) + H+ + NADH ⇌ Butanoyl-CoA + NAD+ | cytosol | 1.3.8.1 | EC970246_RS05990 | -
malate decarboxylating oxidoreductase (decarboxylating) | D-Malate + NAD+ → CO2 + NADH + Pyruvate | cytosol | 1.1.1.83 | EC970246_RS21810 and EC970246_RS21810 | -
succinate-semialdehyde dehydrogenase (NAD), reversible | H2O + NAD+ + Succinic semialdehyde ⇌ 2 H+ + NADH + Succinate | cytosol | 1.2.1.16, 1.2.1.24 | EC970246_RS20560 | -
succinate-semialdehyde dehydrogenase (NADP), reversible | H2O + NADP+ + Succinic semialdehyde ⇌ 2 H+ + NADPH + Succinate | cytosol | 1.2.1.16 | EC970246_RS16055 | -

Genes: EC970246_RS08755, EC970246_RS18035, EC970246_RS21290, EC970246_RS05990, EC970246_RS21810, EC970246_RS20560, EC970246_RS16055